One subsystem of Klebsiella_pneumoniae_subsp._pneumoniae_HS11286_Metacyc (JunGeng/Microbiota-D3), a genome-scale metabolic model of Klebsiella pneumoniae subsp. pneumoniae HS11286: 4 reactions and 7 genes.

1. UTP-glucose-1-phosphate uridylyltransferase;UTP--glucose-1-phosphate uridylyltransferase;UDP-glucose pyrophosphorylase;UTPmdashglucose-1-phosphate uridylyltransferase;UTP:glucose-1-phosphate uridylyltransferase;UDP-galactose/glucose pyrophosphorylase;UDP-D-glucose pyrophosphorylase, EC 2.7.7.64, 2.7.7.9
   alpha-D-glucopyranose 1-phosphate + H+ + UTP <-> UDP-alpha-D-glucose + diphosphate  (system)
   Genes: KPHS_31990 [YP_005227499.1] or KPHS_35740 [YP_005227874.1]
   Evidence: PMID 16829585

2. fructokinase;ATP:D-fructose 6-phosphotransferase;manno(fructo)kinase, EC 2.7.1.4
   ATP + beta-D-fructofuranose -> ADP + beta-D-fructofuranose 6-phosphate + H+  (system)
   Genes: KPHS_10750 [YP_005225375.1] or KPHS_13270 [YP_005225627.1] or KPHS_41510 [YP_005228451.1]

3. phosphohexose isomerase;phosphoglucose isomerase;glucose-6-phosphate isomerase;Glucose-6-phosphate isomerase;glucose 6-phosphate isomerase, EC 5.3.1.9
   D-glucose-6-phosphate <-> beta-D-fructofuranose 6-phosphate  (system)
   Genes: KPHS_02470 [YP_005224547.1]

4. phosphoglucomutase;alpha-phosphoglucomutase, EC 5.4.2.2
   alpha-D-glucopyranose 1-phosphate <-> D-glucose-6-phosphate  (system)
   Genes: KPHS_15440 [YP_005225844.1]

Genes: KPHS_31990, KPHS_35740, KPHS_10750, KPHS_13270, KPHS_41510, KPHS_15440, KPHS_02470

Subsystem: sucrose degradation II (sucrose synthase)